One subsystem of Gut microbiome atlas model msp_0512, a genome-scale metabolic model of [Firmicutes] bacterium CAG:321 (metagenomic species pangenome msp_0512): 6 reactions.
The model file names no subsystems; reactions are grouped by the subsystem or pathway that their identifiers have in BiGG, VMH, KEGG or MetaCyc, so a group may be only a fragment of its pathway.

1. Propinol adenylate:CoA ligase (AMP-forming), EC 6.2.1.1, 6.2.1.17
   CoA + Propionyladenylate → AMP + Propionyl-CoA  (cytosol)

2. acetyl-CoA:phosphate acetyltransferase, EC 2.3.1.8
   Phosphate + H+ + Propionyl-CoA ⇌ CoA + Propionyl phosphate  (cytosol)

3. ATP:acetate phosphotransferase, EC 2.7.2.1, 2.7.2.15
   ADP + Propionyl phosphate → ATP + H+ + Propionate  (cytosol)

4. 2-Hydroxybutyrate:NAD+ oxidoreductase, EC 1.1.1.27
   NADH + H+ + 2-Oxobutyrate → NAD + 2-Hydroxybutyrate  (cytosol)

5. Propanoate:CoA ligase (AMP-forming), EC 6.2.1.1, 6.2.1.17
   PPi + Propionyladenylate → ATP + H+ + Propionate  (cytosol)

6. Acetyl-CoA:formate C-acetyltransferase, EC 2.3.1.54
   CoA + 2-Oxobutyrate → Formate + Propionyl-CoA  (cytosol)

Subsystem: Propanoate metabolism